One carbon pool by folate in Lactobacillus gasseri 2016
Subsystem of Lactobacillus gasseri 2016 (Tjmoutinho/Lactobacillus), a genome-scale metabolic model of Lactobacillus gasseri 2016. It holds 8 reactions and 5 genes.
The model file names no subsystems; reactions are grouped by the subsystem or pathway that their identifiers have in BiGG, VMH, KEGG or MetaCyc, so a group may be only a fragment of its pathway.

1. 5,10-methylenetetrahydrofolate:NADP+ oxidoreductase, EC 1.5.1.5
   NADP + 5-10-Methylenetetrahydrofolate ⇌ NADPH + 5-10-Methenyltetrahydrofolate  (cytosol)
   Genes: 1346615_._3_._peg_._56 and 1346615_._3_._peg_._56

2. 5,10-Methenyltetrahydrofolate 5-hydrolase(decyclizing), EC 3.5.4.9
   H2O + 5-10-Methenyltetrahydrofolate ⇌ H+ + 10-Formyltetrahydrofolate  (cytosol)
   Genes: 1346615_._3_._peg_._333 or (1346615_._3_._peg_._56 and 1346615_._3_._peg_._56)

3. Formate:tetrahydrofolate ligase (ADP-forming), EC 6.3.4.3
   ATP + Formate + Tetrahydrofolate ⇌ ADP + Phosphate + 10-Formyltetrahydrofolate  (cytosol)
   Genes: 1346615_._3_._peg_._333

4. 5-Formyltetrahydrofolate:L-glutamate N-formiminotransferase, EC 2.1.2.5
   L-Glutamate + 5-Formyltetrahydrofolate ⇌ H+ + Tetrahydrofolate + N-Formyl-L-glutamate  (cytosol)
   Genes: 1346615_._3_._peg_._66

5. 5,6,7,8-Tetrahydrofolate:NADP+ oxidoreductase, EC 1.5.1.3
   NADP + Tetrahydrofolate ⇌ NADPH + H+ + Dihydrofolate  (cytosol)
   Genes: 1346615_._3_._peg_._140

6. Dihydrofolate:NADP+ oxidoreductase, EC 1.5.1.3
   NADP + Dihydrofolate ⇌ NADPH + H+ + Folate  (cytosol)
   Genes: 1346615_._3_._peg_._140

7. 5-Formyltetrahydrofolate cyclo-ligase (ADP-forming), EC 6.3.3.2
   ATP + 5-Formyltetrahydrofolate → ADP + Phosphate + 5-10-Methenyltetrahydrofolate  (cytosol)
   Genes: 1346615_._3_._peg_._707

8. 5-methyltetrahydrofolate:NADP+ oxidoreductase, EC 1.5.1.20
   NADPH + H+ + 5-10-Methylenetetrahydrofolate → NADP + 5-Methyltetrahydrofolate  (cytosol)